Purine metabolism in Lactiplantibacillus plantarum
Subsystem of Lactobacillus plantarum strain L31-1 (Tjmoutinho/Lactobacillus), a genome-scale metabolic model of Lactiplantibacillus plantarum. It holds 46 reactions and 39 genes.
The model file names no subsystems; reactions are grouped by the subsystem or pathway that their identifiers have in BiGG, VMH, KEGG or MetaCyc, so a group may be only a fragment of its pathway.

reaction | equation | compartment | EC | gene rule | PMID
rxn00062_c: ATP phosphohydrolase (protein-secreting) | H2O + ATP => ADP + Phosphate + H+ | cytosol | 3.6.1.15, 3.6.1.3, 3.6.1.5 | 1590_._150_._peg_._1335 or 1590_._150_._peg_._1669 | -
rxn00361_c: ATP:adenylylsulfate 3'-phosphotransferase | ATP + APS <=> ADP + 3-phosphoadenylylsulfate + H+ | cytosol | 2.7.1.25 | 1590_._150_._peg_._2282 | -
rxn00242_c: guanosine-3',5'-bis(diphosphate) 3'-diphosphohydrolase | H2O + Guanosine 3',5'-bis(diphosphate) => PPi + GDP | cytosol | 3.1.7.2 | 1590_._150_._peg_._3056 | -
rxn00097_c: ATP:AMP phosphotransferase | ATP + AMP + H+ <=> 2 ADP | cytosol | 2.7.4.3 | 1590_._150_._peg_._877 | -
rxn05234_c: 2'-Deoxyguanosine 5'-triphosphate:oxydized-thioredoxin 2'-oxidoreductase | GTP + trdrd => H2O + dGTP + trdox | cytosol | 1.17.4.2 | 1590_._150_._peg_._246 | -
rxn01353_c: ATP:dGDP phosphotransferase | ATP + dGDP <=> ADP + dGTP | cytosol | 2.7.4.6 | 1590_._150_._peg_._2214 | -
rxn01444_c: ATP:deoxyguanosine 5'-phosphotransferase | ATP + Deoxyguanosine <=> ADP + H+ + dGMP | cytosol | 2.7.1.113 | ((1590_._150_._peg_._2249 or 1590_._150_._peg_._912) and (1590_._150_._peg_._2249 or 1590_._150_._peg_._912)) or (1590_._150_._peg_._2249 or 1590_._150_._peg_._912) | -
rxn01509_c: ATP:(d)GMP phosphotransferase | ATP + H+ + dGMP <=> ADP + dGDP | cytosol | 2.7.4.12, 2.7.4.8 | 1590_._150_._peg_._2484 or 1590_._150_._peg_._2484 | -
rxn00927_c: Adenosine ribohydrolase | H2O + Adenosine <=> D-Ribose + Adenine | cytosol | 3.2.2.1, 3.2.2.7, 3.2.2.8 | 1590_._150_._peg_._2574 | -
rxn01545_c: Xanthosine ribohydrolase | H2O + Xanthosine <=> D-Ribose + XAN | cytosol | 3.2.2.1, 3.2.2.8 | 1590_._150_._peg_._2574 | -
rxn01299_c: Inosine ribohydrolase | H2O + Inosine <=> D-Ribose + HYXN | cytosol | 3.2.2.1, 3.2.2.2, 3.2.2.8 | 1590_._150_._peg_._2574 | -
rxn01226_c: Guanosine ribohydrolase | H2O + Guanosine <=> D-Ribose + Guanine | cytosol | 3.2.2.1, 3.2.2.8 | 1590_._150_._peg_._2574 | -
rxn00915_c: GMP:diphosphate 5-phospho-alpha-D-ribosyltransferase | PRPP + Guanine => PPi + H+ + GMP | cytosol | 2.4.2.22, 2.4.2.7, 2.4.2.8 | 1590_._150_._peg_._669 | -
rxn00837_c: inosine-5'-phosphate:NADP+ oxidoreductase (aminating) | NADPH + 2 H+ + GMP => NADP + NH3 + IMP | cytosol | 1.6.6.8, 1.7.1.7 | 1590_._150_._peg_._1888 | -
rxn00838_c: IMP:L-aspartate ligase (GDP-forming) | GTP + L-Aspartate + IMP => Phosphate + GDP + 2 H+ + Adenylosuccinate | cytosol | 6.3.4.4 | 1590_._150_._peg_._1889 | -
rxn00800_c: N6-(1,2-dicarboxyethyl)AMP AMP-lyase (fumarate-forming) | Adenylosuccinate <=> AMP + Fumarate | cytosol | 4.3.2.2 | 1590_._150_._peg_._1890 or 1590_._150_._peg_._1890 | -
rxn03136_c: 1-(5'-Phosphoribosyl)-5-amino-4-(N-succinocarboxamide)-imidazole AMP-lyase | SAICAR <=> H+ + Fumarate + AICAR | cytosol | 4.3.2.2 | 1590_._150_._peg_._1890 or 1590_._150_._peg_._1890 | -
rxn03137_c: 10-Formyltetrahydrofolate:5'-phosphoribosyl-5-amino-4-imidazolecarboxamide formyltransferase | 10-Formyltetrahydrofolate + AICAR <=> Tetrahydrofolate + FAICAR | cytosol | 2.1.2.3 | 1590_._150_._peg_._1051 and 1590_._150_._peg_._1051 | -
rxn03004_c: 10-Formyltetrahydrofolate:5'-phosphoribosylglycinamide formyltransferase | 10-Formyltetrahydrofolate + GAR <=> H+ + Tetrahydrofolate + N-Formyl-GAR | cytosol | 2.1.2.2 | 1590_._150_._peg_._1050 or 1590_._150_._peg_._1050 | -
rxn03084_c: 5'-Phosphoribosylformylglycinamide:L-glutamine amido-ligase (ADP-forming) | H2O + ATP + L-Glutamine + N-Formyl-GAR => ADP + Phosphate + L-Glutamate + H+ + 5'-Phosphoribosylformylglycinamidine | cytosol | 6.3.5.3 | 1590_._150_._peg_._1045 and 1590_._150_._peg_._1046 and 1590_._150_._peg_._1047 | -
rxn02937_c: 2-(Formamido)-N1-(5-phosphoribosyl)acetamidine cyclo-ligase (ADP-forming) | ATP + 5'-Phosphoribosylformylglycinamidine <=> ADP + Phosphate + H+ + AIR | cytosol | 6.3.3.1 | 1590_._150_._peg_._1049 or 1590_._150_._peg_._1049 | -
rxn00832_c: IMP 1,2-hydrolase (decyclizing) | H2O + IMP <=> FAICAR | cytosol | 2.1.2.3, 3.5.4.10 | 1590_._150_._peg_._1051 and 1590_._150_._peg_._1051 | -
rxn00834_c: IMP:NAD+ oxidoreductase | H2O + NAD + IMP <=> NADH + H+ + XMP | cytosol | 1.1.1.205 | 1590_._150_._peg_._1952 | -
rxn00239_c: ATP:GMP phosphotransferase | ATP + H+ + GMP <=> ADP + GDP | cytosol | 2.7.4.8 | 1590_._150_._peg_._2484 or 1590_._150_._peg_._2484 | -
rxn00836_c: IMP:diphosphate phospho-D-ribosyltransferase | PRPP + HYXN => PPi + H+ + IMP | cytosol | 2.4.2.8 | 1590_._150_._peg_._669 | -
rxn01544_c: XMP:pyrophosphate phosphoribosyltransferase | PRPP + XAN => PPi + H+ + XMP | cytosol | 2.4.2.22, 2.4.2.8 | 1590_._150_._peg_._669 or 1590_._150_._peg_._988 | -
rxn00926_c: Adenine aminohydrolase | H2O + H+ + Adenine => NH3 + HYXN | cytosol | 3.5.4.2 | 1590_._150_._peg_._555 | -
rxn00139_c: AMP:diphosphate phospho-D-ribosyltransferase | PRPP + Adenine => PPi + AMP + H+ | cytosol | 2.4.2.7, 2.4.2.8 | 1590_._150_._peg_._202 or 1590_._150_._peg_._2986 | -
rxn00790_c: 5-phosphoribosylamine:diphosphate phospho-alpha-D-ribosyltransferase (glutamate-amidating) | H2O + L-Glutamine + PRPP => PPi + L-Glutamate + H+ + 5-Phosphoribosylamine | cytosol | 2.4.2.14 | 1590_._150_._peg_._1048 or 1590_._150_._peg_._2520 | -
rxn02895_c: 5-Phospho-D-ribosylamine:glycine ligase (ADP-forming) | ATP + Glycine + 5-Phosphoribosylamine => ADP + Phosphate + H+ + GAR | cytosol | 6.3.4.13 | 1590_._150_._peg_._1052 | -
rxn00237_c: ATP:GDP phosphotransferase | ATP + GDP <=> ADP + GTP | cytosol | 2.7.4.6 | 1590_._150_._peg_._2214 | -
rxn03147_c: 1-(5-Phosphoribosyl)-5-amino-4-carboxyimidazole:L-aspartate ligase (ADP-forming) | ATP + L-Aspartate + 5'-Phosphoribosyl-4-carboxy-5-aminoimidazole => ADP + Phosphate + H+ + SAICAR | cytosol | 6.3.2.6 | 1590_._150_._peg_._1044 or 1590_._150_._peg_._1049 | -
rxn00515_c: ATP:IDP phosphotransferase | ATP + IDP <=> ADP + ITP | cytosol | 2.7.4.6 | 1590_._150_._peg_._2214 | -
rxn00775_c: ADPribose ribophosphohydrolase | H2O + ADPribose => AMP + 2 H+ + ribose-5-phosphate | cytosol | 3.6.1.-, 3.6.1.13, 3.6.1.21 | 1590_._150_._peg_._2905 | -
rxn01508_c: ATP:deoxyadenosine 5'-phosphotransferase | ATP + Deoxyadenosine <=> ADP + H+ + dAMP | cytosol | 2.7.1.76 | (1590_._150_._peg_._2249 or 1590_._150_._peg_._912) and (1590_._150_._peg_._2249 or 1590_._150_._peg_._912) | -
rxn01127_c: ATP:dAMP phosphotransferase | ATP + H+ + dAMP <=> ADP + dADP | cytosol | 2.7.4.11, 2.7.4.3 | 1590_._150_._peg_._877 | -
rxn00839_c: ATP:dADP phosphotransferase | ATP + dADP <=> ADP + dATP | cytosol | 2.7.4.6 | 1590_._150_._peg_._2214 | -
rxn05231_c: 2'-Deoxyadenosine 5'-diphosphate:oxidized-thioredoxin 2'-oxidoreductase | ADP + trdrd => H2O + dADP + trdox | cytosol | 1.17.4.1 | 1590_._150_._peg_._1451 and 1590_._150_._peg_._1452 and 1590_._150_._peg_._304 | -
rxn00303_c: ATP:GTP 3'-diphosphotransferase | ATP + GTP <=> AMP + 2 H+ + Guanosine 5'-triphosphate,3'-diphosphate | cytosol | 2.7.6.5 | 1590_._150_._peg_._3056 or (1590_._150_._peg_._1560 or 1590_._150_._peg_._2872) | -
rxn02521_c: 2',3'-Cyclic AMP 3'-nucleotidohydrolase | H2O + 2',3'-Cyclic AMP => H+ + 3'-AMP | cytosol | 3.1.4.16 | 1590_._150_._peg_._597 | -
rxn03483_c: 2',3'-Cyclic GMP 3'-nucleotidohydrolase | H2O + 2',3'-Cyclic GMP => H+ + Gp | cytosol | 3.1.4.16 | 1590_._150_._peg_._597 | -
rxn00134_c: ATP:adenosine 5'-phosphotransferase | ATP + Adenosine <=> ADP + AMP + H+ | cytosol | 2.7.1.20, 2.7.1.74 | 1590_._150_._peg_._2396 | -
rxn05233_c: 2'-Deoxyguanosine 5'-diphosphate:oxidized-thioredoxin 2'-oxidoreductase | GDP + trdrd => H2O + dGDP + trdox | cytosol | 1.17.4.1 | 1590_._150_._peg_._1451 and 1590_._150_._peg_._1452 and 1590_._150_._peg_._304 | -
rxn04453_c: 5-Hydroxyisourate amidohydrolase | H2O + 5-Hydroxyisourate => H+ + 5-Hydroxy-2-oxo-4-ureido-2,5-dihydro-1H-imidazole-5-carboxylate | cytosol | 3.5.2.17 | 1590_._150_._peg_._329 | -
rxn04457_c: rxn04457 | 5-Hydroxy-2-oxo-4-ureido-2,5-dihydro-1H-imidazole-5-carboxylate => CO2 + (R)-Allantoin | cytosol | - | - | -
rxn05232_c: 2'-Deoxyadenosine 5'-triphosphate:oxydized-thioredoxin 2'-oxidoreductase | ATP + trdrd => H2O + dATP + trdox | cytosol | 1.17.4.2 | 1590_._150_._peg_._246 | -

Genes: 1590_._150_._peg_._669, 1590_._150_._peg_._1335, 1590_._150_._peg_._1669, 1590_._150_._peg_._1890, 1590_._150_._peg_._2282, 1590_._150_._peg_._3056, 1590_._150_._peg_._1888, 1590_._150_._peg_._877, 1590_._150_._peg_._555, 1590_._150_._peg_._246, 1590_._150_._peg_._2249, 1590_._150_._peg_._912, 1590_._150_._peg_._2574, 1590_._150_._peg_._202, 1590_._150_._peg_._2986, 1590_._150_._peg_._1048, 1590_._150_._peg_._2520, 1590_._150_._peg_._2214, 1590_._150_._peg_._1889, 1590_._150_._peg_._2484, 1590_._150_._peg_._1044, 1590_._150_._peg_._1049, 1590_._150_._peg_._988, 1590_._150_._peg_._1051, 1590_._150_._peg_._2905, 1590_._150_._peg_._1052, 1590_._150_._peg_._1451, 1590_._150_._peg_._1452, 1590_._150_._peg_._304, 1590_._150_._peg_._1560, 1590_._150_._peg_._2872, 1590_._150_._peg_._597, 1590_._150_._peg_._1952, 1590_._150_._peg_._1045, 1590_._150_._peg_._1046, 1590_._150_._peg_._1047, 1590_._150_._peg_._2396, 1590_._150_._peg_._329, 1590_._150_._peg_._1050